Lysine biosynthesis in Mycobacterium paratuberculosis (strain ATCC BAA-968 / K-10)
Subsystem of Path2Models BMID000000141884, a genome-scale metabolic model of Mycobacterium paratuberculosis (strain ATCC BAA-968 / K-10). It holds 15 reactions and 16 genes.
The model assigns no subsystems; reactions are grouped by the KEGG pathway of their KEGG reaction, so a group may be only a fragment of its pathway. Arrows are two-way because the pipeline did not curate directions.

reaction | equation | compartment | EC | gene rule | PMID
MNXR861_i: ATP:L-aspartate 4-phosphotransferase | ATP + L-aspartate(1-) ⇌ 4-phosphonato-L-aspartic acid(2-) + ADP | intracellular | 2.7.2.4 | MAP0311c | -
MNXR832_i: L-Aspartate-4-semialdehyde:NADP+ oxidoreductase (phosphorylating) | H(+) + 4-phosphonato-L-aspartic acid(2-) + NADPH ⇌ L-aspartate 4-semialdehyde + NADP(+) + phosphate | intracellular | 1.2.1.11 | MAP0310c | -
MNXR3044_i: L-Homoserine:NAD+ oxidoreductase | H(+) + NADH(2-) + L-aspartate 4-semialdehyde ⇌ L-homoserine zwitterion + NAD(+) | intracellular | 1.1.1.3 | MAP2468c | -
MNXR3045_i: L-homoserine:NADP+ oxidoreductase | H(+) + L-aspartate 4-semialdehyde + NADPH ⇌ L-homoserine zwitterion + NADP(+) | intracellular | 1.1.1.3 | MAP2468c | -
MNXR1556_i: 2,3,4,5-Tetrahydrodipicolinate:NADP+ oxidoreductase | H(+) + NADPH + (S)-2,3-dihydrodipicolinate ⇌ (S)-2,3,4,5-tetrahydrodipicolinate(2-) + NADP(+) | intracellular | 1.3.1.26 | MAP2878c | -
MNXR15595_i: 2,3,4,5-Tetrahydrodipicolinate:NAD+ oxidoreductase | H(+) + NADH(2-) + (S)-2,3-dihydrodipicolinate ⇌ (S)-2,3,4,5-tetrahydrodipicolinate(2-) + NAD(+) | intracellular | 1.3.1.26 | MAP2878c | -
MNXR5036_i: Succinyl-CoA:2,3,4,5-tetrahydropyridine-2,6-dicarboxylate N-succinyltransferase | H2O + (S)-2,3,4,5-tetrahydrodipicolinate(2-) + succinyl-CoA(5-) ⇌ CoA + L-2-succinylamino-6-oxoheptanedioate(3-) | intracellular | 2.3.1.117 | MAP2578 | -
MNXR32377_i: N-Succinyl-L-2,6-diaminoheptanedioate:2-oxoglutarate amino-transferase | L-2-succinylamino-6-oxoheptanedioate(3-) + L-glutamate ⇌ N-(3-carboxylatopropionyl)-LL-2,6-diaminopimelate(2-) + 2-oxoglutarate | intracellular | 2.6.1.17 | MAP0788c | -
MNXR4792_i: N-Succinyl-LL-2,6-diaminoheptanedioate amidohydrolase | succinate(2-) + (2S,6S)-2,6-diaminopimelic acid dizwitterion ⇌ N-(3-carboxylatopropionyl)-LL-2,6-diaminopimelate(2-) + H2O | intracellular | 3.5.1.18 | MAP2574c | -
MNXR61396_i: L-aspartate-4-semialdehyde hydro-lyase [adding pyruvate and cyclizing; (2S,4S)-4-hydroxy-2,3,4,5-tetrahydrodipicolinate-forming] | pyruvate + L-aspartate 4-semialdehyde ⇌ H(+) + H2O + (4S)-4-hydroxy-2,3,4,5-tetrahydro-(2S)-dipicolinate | intracellular | 4.3.3.-, 4.3.3.7 | MAP1059 or MAP2392c or MAP2864c | -
MNXR5251_i: UDP-N-acetylmuramoyl-L-alanyl-D-glutamyl-meso-2,6-diaminoheptanedioate:D-alanyl-D-alanine ligase(ADP-forming) | H(+) + UDP-N-acetylmuramoyl-L-alanyl-D-glutamyl-6-carboxy-L-lysyl-D-alanyl-D-alanine + ADP + phosphate ⇌ UDP-N-acetylmuramoyl-L-alanyl-D-gamma-glutamyl-meso-2,6-diaminoheptanedioate(4-) + ATP + D-alanyl-D-alanine | intracellular | 6.3.2.10, 6.3.2.15 | MAP1901c | -
MNXR5186_i: UDP-N-acetylmuramoyl-L-alanyl-D-glutamate:(L)-meso-2,6-diaminoheptanedioate gamma-ligase (ADP-forming) | H(+) + UDP-N-acetylmuramoyl-L-alanyl-D-gamma-glutamyl-meso-2,6-diaminoheptanedioate(4-) + ADP + phosphate ⇌ ATP + meso-2,6-diaminopimelic acid dizwitterion + UDP-N-acetylmuramoyl-L-alanyl-D-glutamate(4-) | intracellular | 6.3.2.13 | MAP1902c | -
MNXR1432_i: LL-2,6-Diaminoheptanedioate 2-epimerase | (2S,6S)-2,6-diaminopimelic acid dizwitterion ⇌ meso-2,6-diaminopimelic acid dizwitterion | intracellular | 5.1.1.7 | MAP2840c | -
MNXR1430_i: meso-2,6-diaminoheptanedioate carboxy-lyase (L-lysine-forming) | H(+) + meso-2,6-diaminopimelic acid dizwitterion ⇌ CO(2) + L-lysinium(1+) | intracellular | 4.1.1.20 | MAP0986c or MAP2469c | -
MNXR3441_i: 2-Hydroxybutane-1,2,4-tricarboxylate hydro-lyase | H2O + but-1-ene-1,2,4-tricarboxylate ⇌ (2R)-homocitrate | intracellular | 4.2.1.114, 4.2.1.36, 4.2.1.79 | MAP1201c | -